Water-water cycle in an organism or community that the file does not name (part 6 of 17)
Subsystem of Model Exported from COBRA Toolbox (emilpaulitz/PCM), a genome-scale metabolic model of an organism or community that the file does not name. It holds 491 reactions and 61 genes.

212. photosystem II (PSII_h_EXP_114), EC 1.10.3.9
   2 H2O, water [chloroplast] + 4 H+, proton [chloroplast] + 4 Photon [chloroplast] + 2 Plastoquinone-9 [chloroplast] + 0.00851752 prot_G00051 [chloroplast] + 0.00847227 prot_G00218 [chloroplast] + 0.0043989 prot_G00343 [chloroplast] + 0.00585607 prot_G00358 [chloroplast] + 0.00354605 prot_G00440 [chloroplast] + 0.00411388 prot_G00501 [chloroplast] + 0.00334461 prot_G00683 [chloroplast] + 0.00747528 prot_G01167 [chloroplast] + 0.0106338 prot_G01359 [chloroplast] + 0.0254748 prot_G01565 [chloroplast] + 0.0170967 prot_G01602 [chloroplast] + 0.0118793 prot_G01611 [chloroplast] + 0.0033811 prot_G01625 [chloroplast] + 0.0144323 prot_P56761 [chloroplast] + 0.00342562 prot_P56779 [chloroplast] + 0.00150243 prot_P56781 [chloroplast] + 0.0025454 prot_P56782 [chloroplast] + 0.00239724 prot_P56790 [chloroplast] + 0.00163125 prot_P60129 [chloroplast] + 0.00139477 prot_P61839 [chloroplast] + 0.00161446 prot_P62095 [chloroplast] + 0.00152104 prot_P62100 [chloroplast] + 0.00138054 prot_P62109 [chloroplast] + 0.00172321 prot_P62113 [chloroplast] -> O2, oxygen [chloroplast] + 4 H+, proton [thylakoidLumen] + 2 Plastoquinol-9 [chloroplast]
   Genes: ATws_4_CG10030 and ATws_4_CG10240 and ATws_4_CG10820 and ATws_4_CG10830 and AtCg00070 and AtCg00080 and AtCg00220 and AtCg00270 and AtCg00300 and AtCg00550 and AtCg00560 and AtCg00570 and AtCg00580 and AtCg00690 and AtCg00700 and ATws_4_1G15590 and ATws_4_1G43070 and ATws_4_1G60760 and ATws_4_1G71530 and ATws_4_2G14110 and ATws_4_2G29430 and ATws_4_3G30190 and ATws_4_4G15270 and ATws_4_5G64980
   KEGG R09503; MetaNetX MNXR112923

213. photosystem II (PSII_h_EXP_115), EC 1.10.3.9
   2 H2O, water [chloroplast] + 4 H+, proton [chloroplast] + 4 Photon [chloroplast] + 2 Plastoquinone-9 [chloroplast] + 0.00851752 prot_G00051 [chloroplast] + 0.00847227 prot_G00218 [chloroplast] + 0.0043989 prot_G00343 [chloroplast] + 0.00585607 prot_G00358 [chloroplast] + 0.00354605 prot_G00440 [chloroplast] + 0.00411388 prot_G00501 [chloroplast] + 0.00334461 prot_G00683 [chloroplast] + 0.00747528 prot_G01167 [chloroplast] + 0.0106338 prot_G01359 [chloroplast] + 0.0170967 prot_G01574 [chloroplast] + 0.0118793 prot_G01575 [chloroplast] + 0.0033811 prot_G01577 [chloroplast] + 0.0254748 prot_G01667 [chloroplast] + 0.0144323 prot_P56761 [chloroplast] + 0.00342562 prot_P56779 [chloroplast] + 0.00150243 prot_P56781 [chloroplast] + 0.0025454 prot_P56782 [chloroplast] + 0.00239724 prot_P56790 [chloroplast] + 0.00163125 prot_P60129 [chloroplast] + 0.00139477 prot_P61839 [chloroplast] + 0.00161446 prot_P62095 [chloroplast] + 0.00152104 prot_P62100 [chloroplast] + 0.00138054 prot_P62109 [chloroplast] + 0.00172321 prot_P62113 [chloroplast] -> O2, oxygen [chloroplast] + 4 H+, proton [thylakoidLumen] + 2 Plastoquinol-9 [chloroplast]
   Genes: ATws_4_CG10180 and ATws_4_CG10290 and ATws_4_CG10710 and ATws_4_CG10720 and AtCg00070 and AtCg00080 and AtCg00220 and AtCg00270 and AtCg00300 and AtCg00550 and AtCg00560 and AtCg00570 and AtCg00580 and AtCg00690 and AtCg00700 and ATws_4_1G15590 and ATws_4_1G43070 and ATws_4_1G60760 and ATws_4_1G71530 and ATws_4_2G14110 and ATws_4_2G29430 and ATws_4_3G30190 and ATws_4_4G15270 and ATws_4_5G64980
   KEGG R09503; MetaNetX MNXR112923

214. photosystem II (PSII_h_EXP_116), EC 1.10.3.9
   2 H2O, water [chloroplast] + 4 H+, proton [chloroplast] + 4 Photon [chloroplast] + 2 Plastoquinone-9 [chloroplast] + 0.00851752 prot_G00051 [chloroplast] + 0.00847227 prot_G00218 [chloroplast] + 0.0043989 prot_G00343 [chloroplast] + 0.00585607 prot_G00358 [chloroplast] + 0.00354605 prot_G00440 [chloroplast] + 0.00411388 prot_G00501 [chloroplast] + 0.00334461 prot_G00683 [chloroplast] + 0.00747528 prot_G01167 [chloroplast] + 0.0106338 prot_G01359 [chloroplast] + 0.0118793 prot_G01575 [chloroplast] + 0.0033811 prot_G01577 [chloroplast] + 0.0170967 prot_G01588 [chloroplast] + 0.0254748 prot_G01672 [chloroplast] + 0.0144323 prot_P56761 [chloroplast] + 0.00342562 prot_P56779 [chloroplast] + 0.00150243 prot_P56781 [chloroplast] + 0.0025454 prot_P56782 [chloroplast] + 0.00239724 prot_P56790 [chloroplast] + 0.00163125 prot_P60129 [chloroplast] + 0.00139477 prot_P61839 [chloroplast] + 0.00161446 prot_P62095 [chloroplast] + 0.00152104 prot_P62100 [chloroplast] + 0.00138054 prot_P62109 [chloroplast] + 0.00172321 prot_P62113 [chloroplast] -> O2, oxygen [chloroplast] + 4 H+, proton [thylakoidLumen] + 2 Plastoquinol-9 [chloroplast]
   Genes: ATws_4_CG10180 and ATws_4_CG10400 and ATws_4_CG10590 and ATws_4_CG10720 and AtCg00070 and AtCg00080 and AtCg00220 and AtCg00270 and AtCg00300 and AtCg00550 and AtCg00560 and AtCg00570 and AtCg00580 and AtCg00690 and AtCg00700 and ATws_4_1G15590 and ATws_4_1G43070 and ATws_4_1G60760 and ATws_4_1G71530 and ATws_4_2G14110 and ATws_4_2G29430 and ATws_4_3G30190 and ATws_4_4G15270 and ATws_4_5G64980
   KEGG R09503; MetaNetX MNXR112923

215. photosystem II (PSII_h_EXP_117), EC 1.10.3.9
   2 H2O, water [chloroplast] + 4 H+, proton [chloroplast] + 4 Photon [chloroplast] + 2 Plastoquinone-9 [chloroplast] + 0.00851752 prot_G00051 [chloroplast] + 0.00847227 prot_G00218 [chloroplast] + 0.0043989 prot_G00343 [chloroplast] + 0.00585607 prot_G00358 [chloroplast] + 0.00354605 prot_G00440 [chloroplast] + 0.00411388 prot_G00501 [chloroplast] + 0.00334461 prot_G00683 [chloroplast] + 0.00747528 prot_G01167 [chloroplast] + 0.0106338 prot_G01359 [chloroplast] + 0.0118793 prot_G01575 [chloroplast] + 0.0170967 prot_G01588 [chloroplast] + 0.0033811 prot_G01625 [chloroplast] + 0.0254748 prot_G01667 [chloroplast] + 0.0144323 prot_P56761 [chloroplast] + 0.00342562 prot_P56779 [chloroplast] + 0.00150243 prot_P56781 [chloroplast] + 0.0025454 prot_P56782 [chloroplast] + 0.00239724 prot_P56790 [chloroplast] + 0.00163125 prot_P60129 [chloroplast] + 0.00139477 prot_P61839 [chloroplast] + 0.00161446 prot_P62095 [chloroplast] + 0.00152104 prot_P62100 [chloroplast] + 0.00138054 prot_P62109 [chloroplast] + 0.00172321 prot_P62113 [chloroplast] -> O2, oxygen [chloroplast] + 4 H+, proton [thylakoidLumen] + 2 Plastoquinol-9 [chloroplast]
   Genes: ATws_4_CG10180 and ATws_4_CG10290 and ATws_4_CG10590 and ATws_4_CG10830 and AtCg00070 and AtCg00080 and AtCg00220 and AtCg00270 and AtCg00300 and AtCg00550 and AtCg00560 and AtCg00570 and AtCg00580 and AtCg00690 and AtCg00700 and ATws_4_1G15590 and ATws_4_1G43070 and ATws_4_1G60760 and ATws_4_1G71530 and ATws_4_2G14110 and ATws_4_2G29430 and ATws_4_3G30190 and ATws_4_4G15270 and ATws_4_5G64980
   KEGG R09503; MetaNetX MNXR112923

216. photosystem II (PSII_h_EXP_118), EC 1.10.3.9
   2 H2O, water [chloroplast] + 4 H+, proton [chloroplast] + 4 Photon [chloroplast] + 2 Plastoquinone-9 [chloroplast] + 0.00851752 prot_G00051 [chloroplast] + 0.00847227 prot_G00218 [chloroplast] + 0.0043989 prot_G00343 [chloroplast] + 0.00585607 prot_G00358 [chloroplast] + 0.00354605 prot_G00440 [chloroplast] + 0.00411388 prot_G00501 [chloroplast] + 0.00334461 prot_G00683 [chloroplast] + 0.00747528 prot_G01167 [chloroplast] + 0.0106338 prot_G01359 [chloroplast] + 0.0118793 prot_G01554 [chloroplast] + 0.0254748 prot_G01565 [chloroplast] + 0.0033811 prot_G01577 [chloroplast] + 0.0170967 prot_G01602 [chloroplast] + 0.0144323 prot_P56761 [chloroplast] + 0.00342562 prot_P56779 [chloroplast] + 0.00150243 prot_P56781 [chloroplast] + 0.0025454 prot_P56782 [chloroplast] + 0.00239724 prot_P56790 [chloroplast] + 0.00163125 prot_P60129 [chloroplast] + 0.00139477 prot_P61839 [chloroplast] + 0.00161446 prot_P62095 [chloroplast] + 0.00152104 prot_P62100 [chloroplast] + 0.00138054 prot_P62109 [chloroplast] + 0.00172321 prot_P62113 [chloroplast] -> O2, oxygen [chloroplast] + 4 H+, proton [thylakoidLumen] + 2 Plastoquinol-9 [chloroplast]
   Genes: ATws_4_CG10110 and ATws_4_CG10240 and ATws_4_CG10720 and ATws_4_CG10820 and AtCg00070 and AtCg00080 and AtCg00220 and AtCg00270 and AtCg00300 and AtCg00550 and AtCg00560 and AtCg00570 and AtCg00580 and AtCg00690 and AtCg00700 and ATws_4_1G15590 and ATws_4_1G43070 and ATws_4_1G60760 and ATws_4_1G71530 and ATws_4_2G14110 and ATws_4_2G29430 and ATws_4_3G30190 and ATws_4_4G15270 and ATws_4_5G64980
   KEGG R09503; MetaNetX MNXR112923

217. photosystem II (PSII_h_EXP_119), EC 1.10.3.9
   2 H2O, water [chloroplast] + 4 H+, proton [chloroplast] + 4 Photon [chloroplast] + 2 Plastoquinone-9 [chloroplast] + 0.00851752 prot_G00051 [chloroplast] + 0.00847227 prot_G00218 [chloroplast] + 0.0043989 prot_G00343 [chloroplast] + 0.00585607 prot_G00358 [chloroplast] + 0.00354605 prot_G00440 [chloroplast] + 0.00411388 prot_G00501 [chloroplast] + 0.00334461 prot_G00683 [chloroplast] + 0.00747528 prot_G01167 [chloroplast] + 0.0106338 prot_G01359 [chloroplast] + 0.0118793 prot_G01554 [chloroplast] + 0.0254748 prot_G01565 [chloroplast] + 0.0170967 prot_G01574 [chloroplast] + 0.0033811 prot_G01625 [chloroplast] + 0.0144323 prot_P56761 [chloroplast] + 0.00342562 prot_P56779 [chloroplast] + 0.00150243 prot_P56781 [chloroplast] + 0.0025454 prot_P56782 [chloroplast] + 0.00239724 prot_P56790 [chloroplast] + 0.00163125 prot_P60129 [chloroplast] + 0.00139477 prot_P61839 [chloroplast] + 0.00161446 prot_P62095 [chloroplast] + 0.00152104 prot_P62100 [chloroplast] + 0.00138054 prot_P62109 [chloroplast] + 0.00172321 prot_P62113 [chloroplast] -> O2, oxygen [chloroplast] + 4 H+, proton [thylakoidLumen] + 2 Plastoquinol-9 [chloroplast]
   Genes: ATws_4_CG10110 and ATws_4_CG10240 and ATws_4_CG10710 and ATws_4_CG10830 and AtCg00070 and AtCg00080 and AtCg00220 and AtCg00270 and AtCg00300 and AtCg00550 and AtCg00560 and AtCg00570 and AtCg00580 and AtCg00690 and AtCg00700 and ATws_4_1G15590 and ATws_4_1G43070 and ATws_4_1G60760 and ATws_4_1G71530 and ATws_4_2G14110 and ATws_4_2G29430 and ATws_4_3G30190 and ATws_4_4G15270 and ATws_4_5G64980
   KEGG R09503; MetaNetX MNXR112923

218. photosystem II (PSII_h_EXP_12), EC 1.10.3.9
   2 H2O, water [chloroplast] + 4 H+, proton [chloroplast] + 4 Photon [chloroplast] + 2 Plastoquinone-9 [chloroplast] + 0.00851752 prot_G00051 [chloroplast] + 0.00847227 prot_G00218 [chloroplast] + 0.0043989 prot_G00343 [chloroplast] + 0.00585607 prot_G00358 [chloroplast] + 0.00354605 prot_G00440 [chloroplast] + 0.00411388 prot_G00501 [chloroplast] + 0.00334461 prot_G00683 [chloroplast] + 0.00721216 prot_G00953 [chloroplast] + 0.0106338 prot_G01359 [chloroplast] + 0.0033811 prot_G01577 [chloroplast] + 0.0118793 prot_G01581 [chloroplast] + 0.0170967 prot_G01588 [chloroplast] + 0.0254748 prot_G01672 [chloroplast] + 0.0144323 prot_P56761 [chloroplast] + 0.00342562 prot_P56779 [chloroplast] + 0.00150243 prot_P56781 [chloroplast] + 0.0025454 prot_P56782 [chloroplast] + 0.00239724 prot_P56790 [chloroplast] + 0.00163125 prot_P60129 [chloroplast] + 0.00139477 prot_P61839 [chloroplast] + 0.00161446 prot_P62095 [chloroplast] + 0.00152104 prot_P62100 [chloroplast] + 0.00138054 prot_P62109 [chloroplast] + 0.00172321 prot_P62113 [chloroplast] -> O2, oxygen [chloroplast] + 4 H+, proton [thylakoidLumen] + 2 Plastoquinol-9 [chloroplast]
   Genes: ATws_4_CG10400 and ATws_4_CG10590 and ATws_4_CG10720 and ATws_4_CG11260 and AtCg00070 and AtCg00080 and AtCg00220 and AtCg00270 and AtCg00300 and AtCg00550 and AtCg00560 and AtCg00570 and AtCg00580 and AtCg00690 and AtCg00700 and ATws_4_1G15590 and ATws_4_1G43070 and ATws_4_1G60760 and ATws_4_1G71530 and ATws_4_2G14110 and ATws_4_2G29430 and ATws_4_3G30190 and ATws_4_4G28450 and ATws_4_5G64980
   KEGG R09503; MetaNetX MNXR112923

219. photosystem II (PSII_h_EXP_120), EC 1.10.3.9
   2 H2O, water [chloroplast] + 4 H+, proton [chloroplast] + 4 Photon [chloroplast] + 2 Plastoquinone-9 [chloroplast] + 0.00851752 prot_G00051 [chloroplast] + 0.00847227 prot_G00218 [chloroplast] + 0.0043989 prot_G00343 [chloroplast] + 0.00585607 prot_G00358 [chloroplast] + 0.00354605 prot_G00440 [chloroplast] + 0.00411388 prot_G00501 [chloroplast] + 0.00334461 prot_G00683 [chloroplast] + 0.00747528 prot_G01167 [chloroplast] + 0.0106338 prot_G01359 [chloroplast] + 0.0170967 prot_G01574 [chloroplast] + 0.0033811 prot_G01577 [chloroplast] + 0.0118793 prot_G01611 [chloroplast] + 0.0254748 prot_G01672 [chloroplast] + 0.0144323 prot_P56761 [chloroplast] + 0.00342562 prot_P56779 [chloroplast] + 0.00150243 prot_P56781 [chloroplast] + 0.0025454 prot_P56782 [chloroplast] + 0.00239724 prot_P56790 [chloroplast] + 0.00163125 prot_P60129 [chloroplast] + 0.00139477 prot_P61839 [chloroplast] + 0.00161446 prot_P62095 [chloroplast] + 0.00152104 prot_P62100 [chloroplast] + 0.00138054 prot_P62109 [chloroplast] + 0.00172321 prot_P62113 [chloroplast] -> O2, oxygen [chloroplast] + 4 H+, proton [thylakoidLumen] + 2 Plastoquinol-9 [chloroplast]
   Genes: ATws_4_CG10030 and ATws_4_CG10400 and ATws_4_CG10710 and ATws_4_CG10720 and AtCg00070 and AtCg00080 and AtCg00220 and AtCg00270 and AtCg00300 and AtCg00550 and AtCg00560 and AtCg00570 and AtCg00580 and AtCg00690 and AtCg00700 and ATws_4_1G15590 and ATws_4_1G43070 and ATws_4_1G60760 and ATws_4_1G71530 and ATws_4_2G14110 and ATws_4_2G29430 and ATws_4_3G30190 and ATws_4_4G15270 and ATws_4_5G64980
   KEGG R09503; MetaNetX MNXR112923

220. photosystem II (PSII_h_EXP_121), EC 1.10.3.9
   2 H2O, water [chloroplast] + 4 H+, proton [chloroplast] + 4 Photon [chloroplast] + 2 Plastoquinone-9 [chloroplast] + 0.00851752 prot_G00051 [chloroplast] + 0.00847227 prot_G00218 [chloroplast] + 0.0043989 prot_G00343 [chloroplast] + 0.00585607 prot_G00358 [chloroplast] + 0.00354605 prot_G00440 [chloroplast] + 0.00411388 prot_G00501 [chloroplast] + 0.00334461 prot_G00683 [chloroplast] + 0.00747528 prot_G01167 [chloroplast] + 0.0106338 prot_G01359 [chloroplast] + 0.0033811 prot_G01577 [chloroplast] + 0.0170967 prot_G01602 [chloroplast] + 0.0118793 prot_G01611 [chloroplast] + 0.0254748 prot_G01667 [chloroplast] + 0.0144323 prot_P56761 [chloroplast] + 0.00342562 prot_P56779 [chloroplast] + 0.00150243 prot_P56781 [chloroplast] + 0.0025454 prot_P56782 [chloroplast] + 0.00239724 prot_P56790 [chloroplast] + 0.00163125 prot_P60129 [chloroplast] + 0.00139477 prot_P61839 [chloroplast] + 0.00161446 prot_P62095 [chloroplast] + 0.00152104 prot_P62100 [chloroplast] + 0.00138054 prot_P62109 [chloroplast] + 0.00172321 prot_P62113 [chloroplast] -> O2, oxygen [chloroplast] + 4 H+, proton [thylakoidLumen] + 2 Plastoquinol-9 [chloroplast]
   Genes: ATws_4_CG10030 and ATws_4_CG10290 and ATws_4_CG10720 and ATws_4_CG10820 and AtCg00070 and AtCg00080 and AtCg00220 and AtCg00270 and AtCg00300 and AtCg00550 and AtCg00560 and AtCg00570 and AtCg00580 and AtCg00690 and AtCg00700 and ATws_4_1G15590 and ATws_4_1G43070 and ATws_4_1G60760 and ATws_4_1G71530 and ATws_4_2G14110 and ATws_4_2G29430 and ATws_4_3G30190 and ATws_4_4G15270 and ATws_4_5G64980
   KEGG R09503; MetaNetX MNXR112923

221. photosystem II (PSII_h_EXP_122), EC 1.10.3.9
   2 H2O, water [chloroplast] + 4 H+, proton [chloroplast] + 4 Photon [chloroplast] + 2 Plastoquinone-9 [chloroplast] + 0.00851752 prot_G00051 [chloroplast] + 0.00847227 prot_G00218 [chloroplast] + 0.0043989 prot_G00343 [chloroplast] + 0.00585607 prot_G00358 [chloroplast] + 0.00354605 prot_G00440 [chloroplast] + 0.00411388 prot_G00501 [chloroplast] + 0.00334461 prot_G00683 [chloroplast] + 0.00747528 prot_G01167 [chloroplast] + 0.0106338 prot_G01359 [chloroplast] + 0.0170967 prot_G01574 [chloroplast] + 0.0118793 prot_G01611 [chloroplast] + 0.0033811 prot_G01625 [chloroplast] + 0.0254748 prot_G01667 [chloroplast] + 0.0144323 prot_P56761 [chloroplast] + 0.00342562 prot_P56779 [chloroplast] + 0.00150243 prot_P56781 [chloroplast] + 0.0025454 prot_P56782 [chloroplast] + 0.00239724 prot_P56790 [chloroplast] + 0.00163125 prot_P60129 [chloroplast] + 0.00139477 prot_P61839 [chloroplast] + 0.00161446 prot_P62095 [chloroplast] + 0.00152104 prot_P62100 [chloroplast] + 0.00138054 prot_P62109 [chloroplast] + 0.00172321 prot_P62113 [chloroplast] -> O2, oxygen [chloroplast] + 4 H+, proton [thylakoidLumen] + 2 Plastoquinol-9 [chloroplast]
   Genes: ATws_4_CG10030 and ATws_4_CG10290 and ATws_4_CG10710 and ATws_4_CG10830 and AtCg00070 and AtCg00080 and AtCg00220 and AtCg00270 and AtCg00300 and AtCg00550 and AtCg00560 and AtCg00570 and AtCg00580 and AtCg00690 and AtCg00700 and ATws_4_1G15590 and ATws_4_1G43070 and ATws_4_1G60760 and ATws_4_1G71530 and ATws_4_2G14110 and ATws_4_2G29430 and ATws_4_3G30190 and ATws_4_4G15270 and ATws_4_5G64980
   KEGG R09503; MetaNetX MNXR112923

222. photosystem II (PSII_h_EXP_123), EC 1.10.3.9
   2 H2O, water [chloroplast] + 4 H+, proton [chloroplast] + 4 Photon [chloroplast] + 2 Plastoquinone-9 [chloroplast] + 0.00851752 prot_G00051 [chloroplast] + 0.00847227 prot_G00218 [chloroplast] + 0.0043989 prot_G00343 [chloroplast] + 0.00585607 prot_G00358 [chloroplast] + 0.00354605 prot_G00440 [chloroplast] + 0.00411388 prot_G00501 [chloroplast] + 0.00334461 prot_G00683 [chloroplast] + 0.00747528 prot_G01167 [chloroplast] + 0.0106338 prot_G01359 [chloroplast] + 0.0254748 prot_G01565 [chloroplast] + 0.0170967 prot_G01574 [chloroplast] + 0.0118793 prot_G01575 [chloroplast] + 0.0033811 prot_G01577 [chloroplast] + 0.0144323 prot_P56761 [chloroplast] + 0.00342562 prot_P56779 [chloroplast] + 0.00150243 prot_P56781 [chloroplast] + 0.0025454 prot_P56782 [chloroplast] + 0.00239724 prot_P56790 [chloroplast] + 0.00163125 prot_P60129 [chloroplast] + 0.00139477 prot_P61839 [chloroplast] + 0.00161446 prot_P62095 [chloroplast] + 0.00152104 prot_P62100 [chloroplast] + 0.00138054 prot_P62109 [chloroplast] + 0.00172321 prot_P62113 [chloroplast] -> O2, oxygen [chloroplast] + 4 H+, proton [thylakoidLumen] + 2 Plastoquinol-9 [chloroplast]
   Genes: ATws_4_CG10180 and ATws_4_CG10240 and ATws_4_CG10710 and ATws_4_CG10720 and AtCg00070 and AtCg00080 and AtCg00220 and AtCg00270 and AtCg00300 and AtCg00550 and AtCg00560 and AtCg00570 and AtCg00580 and AtCg00690 and AtCg00700 and ATws_4_1G15590 and ATws_4_1G43070 and ATws_4_1G60760 and ATws_4_1G71530 and ATws_4_2G14110 and ATws_4_2G29430 and ATws_4_3G30190 and ATws_4_4G15270 and ATws_4_5G64980
   KEGG R09503; MetaNetX MNXR112923

223. photosystem II (PSII_h_EXP_124), EC 1.10.3.9
   2 H2O, water [chloroplast] + 4 H+, proton [chloroplast] + 4 Photon [chloroplast] + 2 Plastoquinone-9 [chloroplast] + 0.00851752 prot_G00051 [chloroplast] + 0.00847227 prot_G00218 [chloroplast] + 0.0043989 prot_G00343 [chloroplast] + 0.00585607 prot_G00358 [chloroplast] + 0.00354605 prot_G00440 [chloroplast] + 0.00411388 prot_G00501 [chloroplast] + 0.00334461 prot_G00683 [chloroplast] + 0.00747528 prot_G01167 [chloroplast] + 0.0106338 prot_G01359 [chloroplast] + 0.0170967 prot_G01588 [chloroplast] + 0.0118793 prot_G01611 [chloroplast] + 0.0033811 prot_G01625 [chloroplast] + 0.0254748 prot_G01672 [chloroplast] + 0.0144323 prot_P56761 [chloroplast] + 0.00342562 prot_P56779 [chloroplast] + 0.00150243 prot_P56781 [chloroplast] + 0.0025454 prot_P56782 [chloroplast] + 0.00239724 prot_P56790 [chloroplast] + 0.00163125 prot_P60129 [chloroplast] + 0.00139477 prot_P61839 [chloroplast] + 0.00161446 prot_P62095 [chloroplast] + 0.00152104 prot_P62100 [chloroplast] + 0.00138054 prot_P62109 [chloroplast] + 0.00172321 prot_P62113 [chloroplast] -> O2, oxygen [chloroplast] + 4 H+, proton [thylakoidLumen] + 2 Plastoquinol-9 [chloroplast]
   Genes: ATws_4_CG10030 and ATws_4_CG10400 and ATws_4_CG10590 and ATws_4_CG10830 and AtCg00070 and AtCg00080 and AtCg00220 and AtCg00270 and AtCg00300 and AtCg00550 and AtCg00560 and AtCg00570 and AtCg00580 and AtCg00690 and AtCg00700 and ATws_4_1G15590 and ATws_4_1G43070 and ATws_4_1G60760 and ATws_4_1G71530 and ATws_4_2G14110 and ATws_4_2G29430 and ATws_4_3G30190 and ATws_4_4G15270 and ATws_4_5G64980
   KEGG R09503; MetaNetX MNXR112923

224. photosystem II (PSII_h_EXP_125), EC 1.10.3.9
   2 H2O, water [chloroplast] + 4 H+, proton [chloroplast] + 4 Photon [chloroplast] + 2 Plastoquinone-9 [chloroplast] + 0.00851752 prot_G00051 [chloroplast] + 0.00847227 prot_G00218 [chloroplast] + 0.0043989 prot_G00343 [chloroplast] + 0.00585607 prot_G00358 [chloroplast] + 0.00354605 prot_G00440 [chloroplast] + 0.00411388 prot_G00501 [chloroplast] + 0.00334461 prot_G00683 [chloroplast] + 0.00747528 prot_G01167 [chloroplast] + 0.0106338 prot_G01359 [chloroplast] + 0.0254748 prot_G01565 [chloroplast] + 0.0118793 prot_G01575 [chloroplast] + 0.0170967 prot_G01588 [chloroplast] + 0.0033811 prot_G01625 [chloroplast] + 0.0144323 prot_P56761 [chloroplast] + 0.00342562 prot_P56779 [chloroplast] + 0.00150243 prot_P56781 [chloroplast] + 0.0025454 prot_P56782 [chloroplast] + 0.00239724 prot_P56790 [chloroplast] + 0.00163125 prot_P60129 [chloroplast] + 0.00139477 prot_P61839 [chloroplast] + 0.00161446 prot_P62095 [chloroplast] + 0.00152104 prot_P62100 [chloroplast] + 0.00138054 prot_P62109 [chloroplast] + 0.00172321 prot_P62113 [chloroplast] -> O2, oxygen [chloroplast] + 4 H+, proton [thylakoidLumen] + 2 Plastoquinol-9 [chloroplast]
   Genes: ATws_4_CG10180 and ATws_4_CG10240 and ATws_4_CG10590 and ATws_4_CG10830 and AtCg00070 and AtCg00080 and AtCg00220 and AtCg00270 and AtCg00300 and AtCg00550 and AtCg00560 and AtCg00570 and AtCg00580 and AtCg00690 and AtCg00700 and ATws_4_1G15590 and ATws_4_1G43070 and ATws_4_1G60760 and ATws_4_1G71530 and ATws_4_2G14110 and ATws_4_2G29430 and ATws_4_3G30190 and ATws_4_4G15270 and ATws_4_5G64980
   KEGG R09503; MetaNetX MNXR112923

225. photosystem II (PSII_h_EXP_126), EC 1.10.3.9
   2 H2O, water [chloroplast] + 4 H+, proton [chloroplast] + 4 Photon [chloroplast] + 2 Plastoquinone-9 [chloroplast] + 0.00851752 prot_G00051 [chloroplast] + 0.00847227 prot_G00218 [chloroplast] + 0.0043989 prot_G00343 [chloroplast] + 0.00585607 prot_G00358 [chloroplast] + 0.00354605 prot_G00440 [chloroplast] + 0.00411388 prot_G00501 [chloroplast] + 0.00334461 prot_G00683 [chloroplast] + 0.00747528 prot_G01167 [chloroplast] + 0.0106338 prot_G01359 [chloroplast] + 0.0118793 prot_G01554 [chloroplast] + 0.0170967 prot_G01574 [chloroplast] + 0.0033811 prot_G01577 [chloroplast] + 0.0254748 prot_G01667 [chloroplast] + 0.0144323 prot_P56761 [chloroplast] + 0.00342562 prot_P56779 [chloroplast] + 0.00150243 prot_P56781 [chloroplast] + 0.0025454 prot_P56782 [chloroplast] + 0.00239724 prot_P56790 [chloroplast] + 0.00163125 prot_P60129 [chloroplast] + 0.00139477 prot_P61839 [chloroplast] + 0.00161446 prot_P62095 [chloroplast] + 0.00152104 prot_P62100 [chloroplast] + 0.00138054 prot_P62109 [chloroplast] + 0.00172321 prot_P62113 [chloroplast] -> O2, oxygen [chloroplast] + 4 H+, proton [thylakoidLumen] + 2 Plastoquinol-9 [chloroplast]
   Genes: ATws_4_CG10110 and ATws_4_CG10290 and ATws_4_CG10710 and ATws_4_CG10720 and AtCg00070 and AtCg00080 and AtCg00220 and AtCg00270 and AtCg00300 and AtCg00550 and AtCg00560 and AtCg00570 and AtCg00580 and AtCg00690 and AtCg00700 and ATws_4_1G15590 and ATws_4_1G43070 and ATws_4_1G60760 and ATws_4_1G71530 and ATws_4_2G14110 and ATws_4_2G29430 and ATws_4_3G30190 and ATws_4_4G15270 and ATws_4_5G64980
   KEGG R09503; MetaNetX MNXR112923

226. photosystem II (PSII_h_EXP_127), EC 1.10.3.9
   2 H2O, water [chloroplast] + 4 H+, proton [chloroplast] + 4 Photon [chloroplast] + 2 Plastoquinone-9 [chloroplast] + 0.00851752 prot_G00051 [chloroplast] + 0.00847227 prot_G00218 [chloroplast] + 0.0043989 prot_G00343 [chloroplast] + 0.00585607 prot_G00358 [chloroplast] + 0.00354605 prot_G00440 [chloroplast] + 0.00411388 prot_G00501 [chloroplast] + 0.00334461 prot_G00683 [chloroplast] + 0.00747528 prot_G01167 [chloroplast] + 0.0106338 prot_G01359 [chloroplast] + 0.0118793 prot_G01554 [chloroplast] + 0.0033811 prot_G01577 [chloroplast] + 0.0170967 prot_G01588 [chloroplast] + 0.0254748 prot_G01672 [chloroplast] + 0.0144323 prot_P56761 [chloroplast] + 0.00342562 prot_P56779 [chloroplast] + 0.00150243 prot_P56781 [chloroplast] + 0.0025454 prot_P56782 [chloroplast] + 0.00239724 prot_P56790 [chloroplast] + 0.00163125 prot_P60129 [chloroplast] + 0.00139477 prot_P61839 [chloroplast] + 0.00161446 prot_P62095 [chloroplast] + 0.00152104 prot_P62100 [chloroplast] + 0.00138054 prot_P62109 [chloroplast] + 0.00172321 prot_P62113 [chloroplast] -> O2, oxygen [chloroplast] + 4 H+, proton [thylakoidLumen] + 2 Plastoquinol-9 [chloroplast]
   Genes: ATws_4_CG10110 and ATws_4_CG10400 and ATws_4_CG10590 and ATws_4_CG10720 and AtCg00070 and AtCg00080 and AtCg00220 and AtCg00270 and AtCg00300 and AtCg00550 and AtCg00560 and AtCg00570 and AtCg00580 and AtCg00690 and AtCg00700 and ATws_4_1G15590 and ATws_4_1G43070 and ATws_4_1G60760 and ATws_4_1G71530 and ATws_4_2G14110 and ATws_4_2G29430 and ATws_4_3G30190 and ATws_4_4G15270 and ATws_4_5G64980
   KEGG R09503; MetaNetX MNXR112923

227. photosystem II (PSII_h_EXP_128), EC 1.10.3.9
   2 H2O, water [chloroplast] + 4 H+, proton [chloroplast] + 4 Photon [chloroplast] + 2 Plastoquinone-9 [chloroplast] + 0.00851752 prot_G00051 [chloroplast] + 0.00847227 prot_G00218 [chloroplast] + 0.0043989 prot_G00343 [chloroplast] + 0.00585607 prot_G00358 [chloroplast] + 0.00354605 prot_G00440 [chloroplast] + 0.00411388 prot_G00501 [chloroplast] + 0.00334461 prot_G00683 [chloroplast] + 0.00747528 prot_G01167 [chloroplast] + 0.0106338 prot_G01359 [chloroplast] + 0.0118793 prot_G01554 [chloroplast] + 0.0170967 prot_G01588 [chloroplast] + 0.0033811 prot_G01625 [chloroplast] + 0.0254748 prot_G01667 [chloroplast] + 0.0144323 prot_P56761 [chloroplast] + 0.00342562 prot_P56779 [chloroplast] + 0.00150243 prot_P56781 [chloroplast] + 0.0025454 prot_P56782 [chloroplast] + 0.00239724 prot_P56790 [chloroplast] + 0.00163125 prot_P60129 [chloroplast] + 0.00139477 prot_P61839 [chloroplast] + 0.00161446 prot_P62095 [chloroplast] + 0.00152104 prot_P62100 [chloroplast] + 0.00138054 prot_P62109 [chloroplast] + 0.00172321 prot_P62113 [chloroplast] -> O2, oxygen [chloroplast] + 4 H+, proton [thylakoidLumen] + 2 Plastoquinol-9 [chloroplast]
   Genes: ATws_4_CG10110 and ATws_4_CG10290 and ATws_4_CG10590 and ATws_4_CG10830 and AtCg00070 and AtCg00080 and AtCg00220 and AtCg00270 and AtCg00300 and AtCg00550 and AtCg00560 and AtCg00570 and AtCg00580 and AtCg00690 and AtCg00700 and ATws_4_1G15590 and ATws_4_1G43070 and ATws_4_1G60760 and ATws_4_1G71530 and ATws_4_2G14110 and ATws_4_2G29430 and ATws_4_3G30190 and ATws_4_4G15270 and ATws_4_5G64980
   KEGG R09503; MetaNetX MNXR112923

228. photosystem II (PSII_h_EXP_129), EC 1.10.3.9
   2 H2O, water [chloroplast] + 4 H+, proton [chloroplast] + 4 Photon [chloroplast] + 2 Plastoquinone-9 [chloroplast] + 0.00851752 prot_G00051 [chloroplast] + 0.00847227 prot_G00218 [chloroplast] + 0.0043989 prot_G00343 [chloroplast] + 0.00585607 prot_G00358 [chloroplast] + 0.00354605 prot_G00440 [chloroplast] + 0.00411388 prot_G00501 [chloroplast] + 0.00334461 prot_G00683 [chloroplast] + 0.00747528 prot_G01167 [chloroplast] + 0.0106338 prot_G01359 [chloroplast] + 0.0254748 prot_G01565 [chloroplast] + 0.0033811 prot_G01577 [chloroplast] + 0.0170967 prot_G01602 [chloroplast] + 0.0118793 prot_G01611 [chloroplast] + 0.0144323 prot_P56761 [chloroplast] + 0.00342562 prot_P56779 [chloroplast] + 0.00150243 prot_P56781 [chloroplast] + 0.0025454 prot_P56782 [chloroplast] + 0.00239724 prot_P56790 [chloroplast] + 0.00163125 prot_P60129 [chloroplast] + 0.00139477 prot_P61839 [chloroplast] + 0.00161446 prot_P62095 [chloroplast] + 0.00152104 prot_P62100 [chloroplast] + 0.00138054 prot_P62109 [chloroplast] + 0.00172321 prot_P62113 [chloroplast] -> O2, oxygen [chloroplast] + 4 H+, proton [thylakoidLumen] + 2 Plastoquinol-9 [chloroplast]
   Genes: ATws_4_CG10030 and ATws_4_CG10240 and ATws_4_CG10720 and ATws_4_CG10820 and AtCg00070 and AtCg00080 and AtCg00220 and AtCg00270 and AtCg00300 and AtCg00550 and AtCg00560 and AtCg00570 and AtCg00580 and AtCg00690 and AtCg00700 and ATws_4_1G15590 and ATws_4_1G43070 and ATws_4_1G60760 and ATws_4_1G71530 and ATws_4_2G14110 and ATws_4_2G29430 and ATws_4_3G30190 and ATws_4_4G15270 and ATws_4_5G64980
   KEGG R09503; MetaNetX MNXR112923

229. photosystem II (PSII_h_EXP_13), EC 1.10.3.9
   2 H2O, water [chloroplast] + 4 H+, proton [chloroplast] + 4 Photon [chloroplast] + 2 Plastoquinone-9 [chloroplast] + 0.00851752 prot_G00051 [chloroplast] + 0.00847227 prot_G00218 [chloroplast] + 0.0043989 prot_G00343 [chloroplast] + 0.00585607 prot_G00358 [chloroplast] + 0.00354605 prot_G00440 [chloroplast] + 0.00411388 prot_G00501 [chloroplast] + 0.00334461 prot_G00683 [chloroplast] + 0.00721216 prot_G00953 [chloroplast] + 0.0106338 prot_G01359 [chloroplast] + 0.0118793 prot_G01581 [chloroplast] + 0.0170967 prot_G01588 [chloroplast] + 0.0033811 prot_G01625 [chloroplast] + 0.0254748 prot_G01667 [chloroplast] + 0.0144323 prot_P56761 [chloroplast] + 0.00342562 prot_P56779 [chloroplast] + 0.00150243 prot_P56781 [chloroplast] + 0.0025454 prot_P56782 [chloroplast] + 0.00239724 prot_P56790 [chloroplast] + 0.00163125 prot_P60129 [chloroplast] + 0.00139477 prot_P61839 [chloroplast] + 0.00161446 prot_P62095 [chloroplast] + 0.00152104 prot_P62100 [chloroplast] + 0.00138054 prot_P62109 [chloroplast] + 0.00172321 prot_P62113 [chloroplast] -> O2, oxygen [chloroplast] + 4 H+, proton [thylakoidLumen] + 2 Plastoquinol-9 [chloroplast]
   Genes: ATws_4_CG10290 and ATws_4_CG10590 and ATws_4_CG10830 and ATws_4_CG11260 and AtCg00070 and AtCg00080 and AtCg00220 and AtCg00270 and AtCg00300 and AtCg00550 and AtCg00560 and AtCg00570 and AtCg00580 and AtCg00690 and AtCg00700 and ATws_4_1G15590 and ATws_4_1G43070 and ATws_4_1G60760 and ATws_4_1G71530 and ATws_4_2G14110 and ATws_4_2G29430 and ATws_4_3G30190 and ATws_4_4G28450 and ATws_4_5G64980
   KEGG R09503; MetaNetX MNXR112923

230. photosystem II (PSII_h_EXP_130), EC 1.10.3.9
   2 H2O, water [chloroplast] + 4 H+, proton [chloroplast] + 4 Photon [chloroplast] + 2 Plastoquinone-9 [chloroplast] + 0.00851752 prot_G00051 [chloroplast] + 0.00847227 prot_G00218 [chloroplast] + 0.0043989 prot_G00343 [chloroplast] + 0.00585607 prot_G00358 [chloroplast] + 0.00354605 prot_G00440 [chloroplast] + 0.00411388 prot_G00501 [chloroplast] + 0.00334461 prot_G00683 [chloroplast] + 0.00747528 prot_G01167 [chloroplast] + 0.0106338 prot_G01359 [chloroplast] + 0.0254748 prot_G01565 [chloroplast] + 0.0170967 prot_G01574 [chloroplast] + 0.0118793 prot_G01611 [chloroplast] + 0.0033811 prot_G01625 [chloroplast] + 0.0144323 prot_P56761 [chloroplast] + 0.00342562 prot_P56779 [chloroplast] + 0.00150243 prot_P56781 [chloroplast] + 0.0025454 prot_P56782 [chloroplast] + 0.00239724 prot_P56790 [chloroplast] + 0.00163125 prot_P60129 [chloroplast] + 0.00139477 prot_P61839 [chloroplast] + 0.00161446 prot_P62095 [chloroplast] + 0.00152104 prot_P62100 [chloroplast] + 0.00138054 prot_P62109 [chloroplast] + 0.00172321 prot_P62113 [chloroplast] -> O2, oxygen [chloroplast] + 4 H+, proton [thylakoidLumen] + 2 Plastoquinol-9 [chloroplast]
   Genes: ATws_4_CG10030 and ATws_4_CG10240 and ATws_4_CG10710 and ATws_4_CG10830 and AtCg00070 and AtCg00080 and AtCg00220 and AtCg00270 and AtCg00300 and AtCg00550 and AtCg00560 and AtCg00570 and AtCg00580 and AtCg00690 and AtCg00700 and ATws_4_1G15590 and ATws_4_1G43070 and ATws_4_1G60760 and ATws_4_1G71530 and ATws_4_2G14110 and ATws_4_2G29430 and ATws_4_3G30190 and ATws_4_4G15270 and ATws_4_5G64980
   KEGG R09503; MetaNetX MNXR112923

231. photosystem II (PSII_h_EXP_131), EC 1.10.3.9
   2 H2O, water [chloroplast] + 4 H+, proton [chloroplast] + 4 Photon [chloroplast] + 2 Plastoquinone-9 [chloroplast] + 0.00851752 prot_G00051 [chloroplast] + 0.00847227 prot_G00218 [chloroplast] + 0.0043989 prot_G00343 [chloroplast] + 0.00585607 prot_G00358 [chloroplast] + 0.00354605 prot_G00440 [chloroplast] + 0.00411388 prot_G00501 [chloroplast] + 0.00334461 prot_G00683 [chloroplast] + 0.00747528 prot_G01167 [chloroplast] + 0.0106338 prot_G01359 [chloroplast] + 0.0118793 prot_G01575 [chloroplast] + 0.0033811 prot_G01577 [chloroplast] + 0.0170967 prot_G01588 [chloroplast] + 0.0254748 prot_G01667 [chloroplast] + 0.0144323 prot_P56761 [chloroplast] + 0.00342562 prot_P56779 [chloroplast] + 0.00150243 prot_P56781 [chloroplast] + 0.0025454 prot_P56782 [chloroplast] + 0.00239724 prot_P56790 [chloroplast] + 0.00163125 prot_P60129 [chloroplast] + 0.00139477 prot_P61839 [chloroplast] + 0.00161446 prot_P62095 [chloroplast] + 0.00152104 prot_P62100 [chloroplast] + 0.00138054 prot_P62109 [chloroplast] + 0.00172321 prot_P62113 [chloroplast] -> O2, oxygen [chloroplast] + 4 H+, proton [thylakoidLumen] + 2 Plastoquinol-9 [chloroplast]
   Genes: ATws_4_CG10180 and ATws_4_CG10290 and ATws_4_CG10590 and ATws_4_CG10720 and AtCg00070 and AtCg00080 and AtCg00220 and AtCg00270 and AtCg00300 and AtCg00550 and AtCg00560 and AtCg00570 and AtCg00580 and AtCg00690 and AtCg00700 and ATws_4_1G15590 and ATws_4_1G43070 and ATws_4_1G60760 and ATws_4_1G71530 and ATws_4_2G14110 and ATws_4_2G29430 and ATws_4_3G30190 and ATws_4_4G15270 and ATws_4_5G64980
   KEGG R09503; MetaNetX MNXR112923

232. photosystem II (PSII_h_EXP_132), EC 1.10.3.9
   2 H2O, water [chloroplast] + 4 H+, proton [chloroplast] + 4 Photon [chloroplast] + 2 Plastoquinone-9 [chloroplast] + 0.00851752 prot_G00051 [chloroplast] + 0.00847227 prot_G00218 [chloroplast] + 0.0043989 prot_G00343 [chloroplast] + 0.00585607 prot_G00358 [chloroplast] + 0.00354605 prot_G00440 [chloroplast] + 0.00411388 prot_G00501 [chloroplast] + 0.00334461 prot_G00683 [chloroplast] + 0.00747528 prot_G01167 [chloroplast] + 0.0106338 prot_G01359 [chloroplast] + 0.0118793 prot_G01554 [chloroplast] + 0.0254748 prot_G01565 [chloroplast] + 0.0170967 prot_G01574 [chloroplast] + 0.0033811 prot_G01577 [chloroplast] + 0.0144323 prot_P56761 [chloroplast] + 0.00342562 prot_P56779 [chloroplast] + 0.00150243 prot_P56781 [chloroplast] + 0.0025454 prot_P56782 [chloroplast] + 0.00239724 prot_P56790 [chloroplast] + 0.00163125 prot_P60129 [chloroplast] + 0.00139477 prot_P61839 [chloroplast] + 0.00161446 prot_P62095 [chloroplast] + 0.00152104 prot_P62100 [chloroplast] + 0.00138054 prot_P62109 [chloroplast] + 0.00172321 prot_P62113 [chloroplast] -> O2, oxygen [chloroplast] + 4 H+, proton [thylakoidLumen] + 2 Plastoquinol-9 [chloroplast]
   Genes: ATws_4_CG10110 and ATws_4_CG10240 and ATws_4_CG10710 and ATws_4_CG10720 and AtCg00070 and AtCg00080 and AtCg00220 and AtCg00270 and AtCg00300 and AtCg00550 and AtCg00560 and AtCg00570 and AtCg00580 and AtCg00690 and AtCg00700 and ATws_4_1G15590 and ATws_4_1G43070 and ATws_4_1G60760 and ATws_4_1G71530 and ATws_4_2G14110 and ATws_4_2G29430 and ATws_4_3G30190 and ATws_4_4G15270 and ATws_4_5G64980
   KEGG R09503; MetaNetX MNXR112923

233. photosystem II (PSII_h_EXP_133), EC 1.10.3.9
   2 H2O, water [chloroplast] + 4 H+, proton [chloroplast] + 4 Photon [chloroplast] + 2 Plastoquinone-9 [chloroplast] + 0.00851752 prot_G00051 [chloroplast] + 0.00847227 prot_G00218 [chloroplast] + 0.0043989 prot_G00343 [chloroplast] + 0.00585607 prot_G00358 [chloroplast] + 0.00354605 prot_G00440 [chloroplast] + 0.00411388 prot_G00501 [chloroplast] + 0.00334461 prot_G00683 [chloroplast] + 0.00747528 prot_G01167 [chloroplast] + 0.0106338 prot_G01359 [chloroplast] + 0.0118793 prot_G01554 [chloroplast] + 0.0254748 prot_G01565 [chloroplast] + 0.0170967 prot_G01588 [chloroplast] + 0.0033811 prot_G01625 [chloroplast] + 0.0144323 prot_P56761 [chloroplast] + 0.00342562 prot_P56779 [chloroplast] + 0.00150243 prot_P56781 [chloroplast] + 0.0025454 prot_P56782 [chloroplast] + 0.00239724 prot_P56790 [chloroplast] + 0.00163125 prot_P60129 [chloroplast] + 0.00139477 prot_P61839 [chloroplast] + 0.00161446 prot_P62095 [chloroplast] + 0.00152104 prot_P62100 [chloroplast] + 0.00138054 prot_P62109 [chloroplast] + 0.00172321 prot_P62113 [chloroplast] -> O2, oxygen [chloroplast] + 4 H+, proton [thylakoidLumen] + 2 Plastoquinol-9 [chloroplast]
   Genes: ATws_4_CG10110 and ATws_4_CG10240 and ATws_4_CG10590 and ATws_4_CG10830 and AtCg00070 and AtCg00080 and AtCg00220 and AtCg00270 and AtCg00300 and AtCg00550 and AtCg00560 and AtCg00570 and AtCg00580 and AtCg00690 and AtCg00700 and ATws_4_1G15590 and ATws_4_1G43070 and ATws_4_1G60760 and ATws_4_1G71530 and ATws_4_2G14110 and ATws_4_2G29430 and ATws_4_3G30190 and ATws_4_4G15270 and ATws_4_5G64980
   KEGG R09503; MetaNetX MNXR112923

234. photosystem II (PSII_h_EXP_134), EC 1.10.3.9
   2 H2O, water [chloroplast] + 4 H+, proton [chloroplast] + 4 Photon [chloroplast] + 2 Plastoquinone-9 [chloroplast] + 0.00851752 prot_G00051 [chloroplast] + 0.00847227 prot_G00218 [chloroplast] + 0.0043989 prot_G00343 [chloroplast] + 0.00585607 prot_G00358 [chloroplast] + 0.00354605 prot_G00440 [chloroplast] + 0.00411388 prot_G00501 [chloroplast] + 0.00334461 prot_G00683 [chloroplast] + 0.00747528 prot_G01167 [chloroplast] + 0.0106338 prot_G01359 [chloroplast] + 0.0170967 prot_G01574 [chloroplast] + 0.0033811 prot_G01577 [chloroplast] + 0.0118793 prot_G01611 [chloroplast] + 0.0254748 prot_G01667 [chloroplast] + 0.0144323 prot_P56761 [chloroplast] + 0.00342562 prot_P56779 [chloroplast] + 0.00150243 prot_P56781 [chloroplast] + 0.0025454 prot_P56782 [chloroplast] + 0.00239724 prot_P56790 [chloroplast] + 0.00163125 prot_P60129 [chloroplast] + 0.00139477 prot_P61839 [chloroplast] + 0.00161446 prot_P62095 [chloroplast] + 0.00152104 prot_P62100 [chloroplast] + 0.00138054 prot_P62109 [chloroplast] + 0.00172321 prot_P62113 [chloroplast] -> O2, oxygen [chloroplast] + 4 H+, proton [thylakoidLumen] + 2 Plastoquinol-9 [chloroplast]
   Genes: ATws_4_CG10030 and ATws_4_CG10290 and ATws_4_CG10710 and ATws_4_CG10720 and AtCg00070 and AtCg00080 and AtCg00220 and AtCg00270 and AtCg00300 and AtCg00550 and AtCg00560 and AtCg00570 and AtCg00580 and AtCg00690 and AtCg00700 and ATws_4_1G15590 and ATws_4_1G43070 and ATws_4_1G60760 and ATws_4_1G71530 and ATws_4_2G14110 and ATws_4_2G29430 and ATws_4_3G30190 and ATws_4_4G15270 and ATws_4_5G64980
   KEGG R09503; MetaNetX MNXR112923